Lactobacillus mindensis DSM 14500 (Tjmoutinho/Lactobacillus): Porphyrin and chlorophyll metabolism
Organism: Companilactobacillus mindensis
16 reactions and 3 genes.
The model file names no subsystems; reactions are grouped by the subsystem or pathway that their identifiers have in BiGG, VMH, KEGG or MetaCyc, so a group may be only a fragment of its pathway.

1. cobyrinate:L-glutamine amido-ligase (ADP-forming) (rxn06979_c), EC 6.3.5.11
   2 H2O + 2 ATP + 2 L-Glutamine + Cobyrinate <=> 2 ADP + 2 Phosphate + 2 L-Glutamate + 2 H+ + Cob(II)yrinate diamide  (cytosol)
   Genes: 1423770_._3_._peg_._828

2. L-Glutamate:tRNA(Glu) ligase (AMP-forming) (rxn06937_c), EC 6.1.1.17, 6.1.1.24
   ATP + L-Glutamate + tRNA-Glu => PPi + AMP + H+ + L-Glutamyl-tRNA-Glu  (cytosol)
   Genes: 1423770_._3_._peg_._1550

3. ATP:cobinamide Cobeta-adenosyltransferase (rxn05029_c), EC 2.5.1.17
   ATP + H+ + Cobinamide => Triphosphate + Adenosyl cobinamide  (cytosol)

4. Adenosyl cobinamide kinase (rxn03536_c), EC 2.7.1.156
   ATP + Adenosyl cobinamide => ADP + H+ + Adenosyl cobinamide phosphate  (cytosol)

5. Adenosyl cobinamide phosphate guanyltransferase (rxn03537_c), EC 2.7.7.62
   GTP + Adenosyl cobinamide phosphate => PPi + H+ + Adenosylcobinamide-GDP  (cytosol)

6. Adenosylcobalamin 5'-phosphate synthase (rxn03538_c), EC 2.7.8.26
   alpha-Ribazole + Adenosylcobinamide-GDP => H+ + GMP + Calomide  (cytosol)

7. Fe(II):oxygen oxidoreductase (rxn00056_c), EC 1.16.3.1
   2 H2O + 4 fe3 => O2 + 4 H+ + 4 Fe2+  (cytosol)

8. protoheme ferro-lyase (protoporphyrin-forming) (rxn00224_c), EC 4.99.1.1
   Protoporphyrin + Fe2+ <=> Heme + 2 H+  (cytosol)
   Genes: 1423770_._3_._peg_._1669

9. S-Adenosyl-L-methionine:uroporphyrin-III C-methyltransferase (rxn02056_c), EC 4.99.1.4
   Sirohydrochlorin + Fe2+ => 2 H+ + Siroheme  (cytosol)

10. Protoporphyrinogen-IX:oxygen oxidoreductase (rxn02304_c), EC 1.3.3.4
   6 H2O + 2 Protoporphyrin => 3 O2 + 2 ProtoporphyrinogenIX  (cytosol)

11. Coproporphyrinogen:oxygen oxidoreductase(decarboxylating) (rxn02303_c), EC 1.3.3.3
   2 H2O + 2 CO2 + ProtoporphyrinogenIX => O2 + 2 H+ + CoproporphyrinogenIII  (cytosol)

12. Uroporphyrinogen-III carboxy-lyase (rxn02288_c), EC 4.1.1.37
   4 CO2 + CoproporphyrinogenIII => 4 H+ + UroporphyrinogenIII  (cytosol)

13. S-Adenosyl-L-methionine:uroporphyrin-III C-methyltransferase (rxn02287_c), EC 2.1.1.107
   2 S-Adenosyl-L-methionine + UroporphyrinogenIII => 2 S-Adenosyl-homocysteine + H+ + Precorrin 2  (cytosol)

14. S-Adenosyl-L-methionine:uroporphyrin-III C-methyltransferase (rxn02774_c), EC 1.3.1.76
   NAD + Precorrin 2 => NADH + 2 H+ + Sirohydrochlorin  (cytosol)

15. Nicotinate-nucleotide:dimethylbenzimidazole phospho-D-ribosyltransferase (rxn02897_c), EC 2.4.2.21
   Nicotinate ribonucleotide + Dimethylbenzimidazole => H+ + Niacin + alpha-Ribazole 5'-phosphate  (cytosol)

16. alpha-ribazole 5-phosphate phosphatase (rxn03150_c), EC 3.1.3.73
   H2O + alpha-Ribazole 5'-phosphate => Phosphate + alpha-Ribazole  (cytosol)

Genes: 1423770_._3_._peg_._1550, 1423770_._3_._peg_._828, 1423770_._3_._peg_._1669